Gut microbiome atlas model msp_0110: Fatty acid biosynthesis
Organism: Bilophila wadsworthia (metagenomic species pangenome msp_0110)
48 reactions.
The model file names no subsystems; reactions are grouped by the subsystem or pathway that their identifiers have in BiGG, VMH, KEGG or MetaCyc, so a group may be only a fragment of its pathway.

- ATP + Acetyl-CoA + H2CO3 <-> ADP + Phosphate + H+ + Malonyl-CoA in the cytosol. Acetyl-CoA:carbon-dioxide ligase (ADP-forming) (EC 6.4.1.2), no gene assigned.
- Malonyl-CoA + ACP <-> CoA + Malonyl-acyl-carrierprotein- in the cytosol. malonyl-ACP:[acyl-carrier-protein] transferase (EC 2.3.1.0, 2.3.1.39, 2.3.1.85, 2.3.1.86), no gene assigned.
- H+ + Octanoyl-ACP + Malonyl-acyl-carrierprotein- -> CO2 + 3-oxodecanoyl-acp + ACP in the cytosol. Octanoyl-[acyl-carrier protein]:malonyl-[acyl-carrier-protein] (EC 2.3.1.41, 2.3.1.85, 2.3.1.86, 2.3.1.179, 2.3.1.180), no gene assigned.
- NADPH + H+ + 3-oxodecanoyl-acp -> NADP + (R)-3-Hydroxydecanoyl-[acyl-carrier protein] in the cytosol. (3R)-3-Hydroxydecanoyl-[acyl-carrier-protein]:NADP+ oxidoreductase (EC 1.1.1.100, 2.3.1.85, 2.3.1.86), no gene assigned.
- (R)-3-Hydroxydecanoyl-[acyl-carrier protein] <-> H2O + (2E)-Decenoyl-[acp] in the cytosol. (3R)-3-Hydroxybutanoyl-[acyl-carrier-protein] hydro-lyase (EC 2.3.1.85, 2.3.1.86, 4.2.1.58, 4.2.1.60, 4.2.1.61), no gene assigned.
- NADH + H+ + (2E)-Decenoyl-[acp] -> NAD + Decanoyl-ACP in the cytosol. Decanoyl-[acyl-carrier protein]:malonyl-CoA (EC 1.3.1.9, 2.3.1.86), no gene assigned.
- H+ + Decanoyl-ACP + Malonyl-acyl-carrierprotein- -> CO2 + 3-oxododecanoyl-acp + ACP in the cytosol. Decanoyl-[acyl-carrier protein]:malonyl-[acyl-carrier-protein] (EC 2.3.1.41, 2.3.1.85, 2.3.1.86, 2.3.1.179, 2.3.1.180), no gene assigned.
- NADPH + H+ + 3-oxododecanoyl-acp -> NADP + D-3-Hydroxydodecanoyl-[acp] in the cytosol. (3R)-3-Hydroxydodecanoyl-[acyl-carrier-protein]:NADP+ oxidoreductase (EC 1.1.1.100, 2.3.1.85, 2.3.1.86), no gene assigned.
- D-3-Hydroxydodecanoyl-[acp] <-> H2O + (2E)-Dodecenoyl-[acp] in the cytosol. (3R)-3-Hydroxybutanoyl-[acyl-carrier-protein] hydro-lyase (EC 2.3.1.85, 2.3.1.86, 4.2.1.58, 4.2.1.60, 4.2.1.61), no gene assigned.
- NADH + H+ + (2E)-Dodecenoyl-[acp] -> NAD + Dodecanoyl-ACP in the cytosol. Dodecanoyl-[acyl-carrier protein]:malonyl-CoA (EC 1.3.1.9, 2.3.1.86), no gene assigned.
- H+ + Dodecanoyl-ACP + Malonyl-acyl-carrierprotein- -> CO2 + 3-oxotetradecanoyl-acp + ACP in the cytosol. dodecanoyl-[acyl-carrier-protein]:malonyl-[acyl-carrier-protein] (EC 2.3.1.41, 2.3.1.85, 2.3.1.86, 2.3.1.179, 2.3.1.180), no gene assigned.
- NADPH + H+ + 3-oxotetradecanoyl-acp -> NADP + HMA in the cytosol. (3R)-3-Hydroxytetradecanoyl-[acyl-carrier-protein]:NADP+ (EC 1.1.1.100, 2.3.1.85, 2.3.1.86), no gene assigned.
- HMA <-> H2O + (2E)-Tetradecenoyl-[acp] in the cytosol. (3R)-3-Hydroxypalmitoyl-[acyl-carrier-protein] hydro-lyase (EC 2.3.1.85, 2.3.1.86, 4.2.1.61), no gene assigned.
- NADH + H+ + (2E)-Tetradecenoyl-[acp] -> NAD + Myristoyl-ACP in the cytosol. Tetradecanoyl-[acyl-carrier protein]:malonyl-CoA (EC 1.3.1.9, 2.3.1.86), no gene assigned.
- H+ + Myristoyl-ACP + Malonyl-acyl-carrierprotein- -> CO2 + 3-oxohexadecanoyl-acp + ACP in the cytosol. Tetradecanoyl-[acyl-carrier protein]:malonyl-[acyl-carrier-protein] (EC 2.3.1.41, 2.3.1.85, 2.3.1.86, 2.3.1.179, 2.3.1.180), no gene assigned.
- NADPH + H+ + 3-oxohexadecanoyl-acp -> NADP + R-3-hydroxypalmitoyl-acyl-carrierprotein- in the cytosol. (3R)-3-Hydroxypalmitoyl-[acyl-carrier-protein]:NADP+ oxidoreductase (EC 1.1.1.100, 2.3.1.85, 2.3.1.86), no gene assigned.
- R-3-hydroxypalmitoyl-acyl-carrierprotein- <-> H2O + (2E)-Hexadecenoyl-[acp] in the cytosol. (3R)-3-Hydroxypalmitoyl-[acyl-carrier-protein] hydro-lyase (EC 2.3.1.85, 2.3.1.86, 4.2.1.61), no gene assigned.
- NADH + H+ + (2E)-Hexadecenoyl-[acp] -> NAD + hexadecanoyl-acp in the cytosol. Hexadecanoyl-[acyl-carrier protein]:malonyl-CoA (EC 1.3.1.9, 2.3.1.86), no gene assigned.
- H2O + hexadecanoyl-acp -> H+ + Palmitate + ACP in the cytosol. Oleoyl-[acyl-carrier-protein] hydrolase (EC 2.3.1.85, 3.1.2.14), no gene assigned.
- ATP + CoA + H+ + Palmitate -> PPi + AMP + Palmitoyl-CoA in the cytosol. Palmitate:CoA ligase (AMP-forming) (EC 6.2.1.3), no gene assigned.
- NADPH + H+ + (2E)-Hexadecenoyl-[acp] -> NADP + hexadecanoyl-acp in the cytosol. Hexadecanoyl-[acyl-carrier protein:malonyl-CoA (EC 1.3.1.10, 2.3.1.85), no gene assigned.
- H2O + Myristoyl-ACP -> H+ + Myristic acid + ACP in the cytosol. fatty-acyl-ACP hydrolase (EC 3.1.2.14), no gene assigned.
- NADPH + H+ + (2E)-Tetradecenoyl-[acp] -> NADP + Myristoyl-ACP in the cytosol. Tetradecanoyl-[acyl-carrier protein]:malonyl-CoA (EC 1.3.1.10, 2.3.1.85), no gene assigned.
- H2O + Dodecanoyl-ACP -> H+ + ddca + ACP in the cytosol. Dodecanoyl-[acyl-carrier-protein] hydrolase (EC 3.1.2.21, 3.1.2.14), no gene assigned.
- NADPH + H+ + (2E)-Dodecenoyl-[acp] -> NADP + Dodecanoyl-ACP in the cytosol. Dodecanoyl-[acyl-carrier protein]: malonyl-CoA (EC 1.3.1.10, 2.3.1.85), no gene assigned.
- H2O + Decanoyl-ACP -> H+ + Decanoate + ACP in the cytosol. fatty-acyl-ACP hydrolase (EC 3.1.2.14, 3.1.2.-), no gene assigned.
- NADPH + H+ + (2E)-Decenoyl-[acp] -> NADP + Decanoyl-ACP in the cytosol. Decanoyl-[acyl-carrier protein]:malonyl-CoA (EC 1.3.1.10, 2.3.1.85), no gene assigned.
- H+ + Butyryl-ACP + Malonyl-acyl-carrierprotein- -> CO2 + 3-Oxohexanoyl-[acp] + ACP in the cytosol. butyryl-[acyl-carrier protein]:malonyl-[acyl-carrier-protein] (EC 2.3.1.41, 2.3.1.85, 2.3.1.86, 2.3.1.179, 2.3.1.180), no gene assigned.
- NADPH + H+ + 3-Oxohexanoyl-[acp] -> NADP + D-3-Hydroxyhexanoyl-[acp] in the cytosol. (3R)-3-Hydroxyhexanoyl-[acyl-carrier-protein]:NADP+ oxidoreductase (EC 1.1.1.100, 2.3.1.85, 2.3.1.86), no gene assigned.
- D-3-Hydroxyhexanoyl-[acp] <-> H2O + (2E)-Hexenoyl-[acp] in the cytosol. (3R)-3-Hydroxybutanoyl-[acyl-carrier-protein] hydro-lyase (EC 2.3.1.85, 2.3.1.86, 4.2.1.58), no gene assigned.
- NADH + H+ + (2E)-Hexenoyl-[acp] -> NAD + Hexanoyl-ACP in the cytosol. Hexanoyl-[acyl-carrier protein]:malonyl-CoA (EC 1.3.1.9, 2.3.1.86), no gene assigned.
- H+ + Hexanoyl-ACP + Malonyl-acyl-carrierprotein- -> CO2 + 3-oxooctanoyl-acp + ACP in the cytosol. hexanoyl-[acyl-carrier protein]:malonyl-[acyl-carrier-protein] (EC 2.3.1.41, 2.3.1.85, 2.3.1.86, 2.3.1.179, 2.3.1.180), no gene assigned.
- NADPH + H+ + 3-oxooctanoyl-acp -> NADP + (R)-3-Hydroxyoctanoyl-[acyl-carrier protein] in the cytosol. (3R)-3-Hydroxyoctanoyl-[acyl-carrier-protein]:NADP+ oxidoreductase (EC 1.1.1.100, 2.3.1.85, 2.3.1.86), no gene assigned.
- (R)-3-Hydroxyoctanoyl-[acyl-carrier protein] <-> H2O + (2E)-Octenoyl-[acp] in the cytosol. (3R)-3-Hydroxybutanoyl-[acyl-carrier-protein] hydro-lyase (EC 2.3.1.85, 2.3.1.86, 4.2.1.58, 4.2.1.59, 4.2.1.61), no gene assigned.
- NADH + H+ + (2E)-Octenoyl-[acp] -> NAD + Octanoyl-ACP in the cytosol. Octanoyl-[acyl-carrier protein]:malonyl-CoA (EC 1.3.1.9, 2.3.1.86), no gene assigned.
- H2O + Octanoyl-ACP -> H+ + octanoate + ACP in the cytosol. fatty-acyl-ACP hydrolase (EC 3.1.2.14, 3.1.2.-), no gene assigned.
- NADPH + H+ + (2E)-Octenoyl-[acp] -> NADP + Octanoyl-ACP in the cytosol. Octanoyl-[acyl-carrier protein]:malonyl-CoA (EC 1.3.1.10, 2.3.1.85), no gene assigned.
- NADPH + H+ + (2E)-Hexenoyl-[acp] -> NADP + Hexanoyl-ACP in the cytosol. Hexanoyl-[acyl-carrier protein]:oxoacyl- and enoyl-reducing and (EC 1.3.1.10, 2.3.1.85), no gene assigned.
- H+ + Malonyl-acyl-carrierprotein- + Acetyl-ACP -> CO2 + Acetoacetyl-ACP + ACP in the cytosol. Acyl-[acyl-carrier-protein]:malonyl-[acyl-carrier-protein] (EC 2.3.1.41, 2.3.1.85, 2.3.1.86, 2.3.1.179, 2.3.1.180), no gene assigned.
- NADP + (R)-3-Hydroxybutanoyl-[acyl-carrier protein] <-> NADPH + H+ + Acetoacetyl-ACP in the cytosol. (3R)-3-Hydroxybutanoyl-[acyl-carrier protein]:NADP+ oxidoreductase (EC 1.1.1.100, 2.3.1.85, 2.3.1.86), no gene assigned.
- (R)-3-Hydroxybutanoyl-[acyl-carrier protein] <-> H2O + But-2-enoyl-[acyl-carrier protein] in the cytosol. (3R)-3-Hydroxybutanoyl-[acyl-carrier-protein] hydro-lyase (EC 4.2.1.58), no gene assigned.
- NADH + H+ + But-2-enoyl-[acyl-carrier protein] -> NAD + Butyryl-ACP in the cytosol. Butyryl-[acyl-carrier protein]:malonyl-CoA (EC 1.3.1.9, 2.3.1.86), no gene assigned.
- NADPH + H+ + But-2-enoyl-[acyl-carrier protein] -> NADP + Butyryl-ACP in the cytosol. Butyryl-[acyl-carrier protein]:malonyl-CoA (EC 1.3.1.10), no gene assigned.
- H2O + Octadecenoyl-ACP -> H+ + Oleate + ACP in the cytosol. Oleoyl-[acyl-carrier-protein] hydrolase (EC 3.1.2.14), no gene assigned.
- NADPH + H+ + 3-Oxostearoyl-[acp] -> NADP + 3-Hydroxystearoyl-[acp] in the cytosol. 3oxoacyl-acp reductase (c18:0) (EC 1.1.1.100), no gene assigned.
- H2O + (2E)-Octadecenoyl-[acp] -> 3-Hydroxystearoyl-[acp] in the cytosol. 3hydroxyacyl-acp dehydratase (c18:0) (EC 4.2.1.-), no gene assigned.
- NADH + H+ + (2E)-Octadecenoyl-[acp] -> NAD + Stearoyl-[acyl-carrier protein] in the cytosol. rxn07579 (EC 1.3.1.-), no gene assigned.
- H2O + Octadecanoyl-ACP -> H+ + ocdca + ACP in the cytosol. fatty-acyl-ACP hydrolase (EC 3.1.2.14), no gene assigned.